# Cardiolipin Biosynthesis CL(a-13:0/i-21:0/a-17:0/i-12:0) (SMP0048215, PW049121)

Organism: Homo sapiens
Category: Disease

## Reactions
1. NADH + Dihydroxyacetone phosphate + Hydrogen Ion => NAD + Glycerol 3-phosphate; enzyme: Glycerol-3-phosphate dehydrogenase [NAD(+)], cytoplasmic (GPD1)
2. Anteisotridecanoyl-CoA + Glycerol 3-phosphate => Coenzyme A + LPA(a-13:0/0:0); enzyme: Glycerol-3-phosphate acyltransferase 1, mitochondrial (GPAM)
3. Isoheneicosanoyl-CoA + LPA(a-13:0/0:0) => Coenzyme A + PA(a-13:0/i-21:0); enzyme: 1-acyl-sn-glycerol-3-phosphate acyltransferase epsilon (AGPAT5)
4. Cytidine triphosphate + PA(a-13:0/i-21:0) => CDP-DG(a-13:0/i-21:0) + Pyrophosphate; enzyme: Phosphatidate cytidylyltransferase 2 (CDS2); EC 2.7.7.41
5. CDP-DG(a-13:0/i-21:0) + Glycerol 3-phosphate => Cytidine monophosphate + PGP(a-13:0/i-21:0); enzyme: CDP-diacylglycerol--glycerol-3-phosphate 3-phosphatidyltransferase, mitochondrial (PGS1); EC 2.7.8.5
6. PGP(a-13:0/i-21:0) + Water => PG(a-13:0/i-21:0) + Phosphate; enzyme: Phosphatidylglycerophosphatase and protein-tyrosine phosphatase 1 (PTPMT1)
7. PG(a-13:0/i-21:0) + CDP-DG(a-17:0/i-12:0) => Cytidine monophosphate + CL(a-13:0/i-21:0/a-17:0/i-12:0); enzyme: Cardiolipin synthase (CRLS1)

## Linked pathways
Glycolysis via Dihydroxyacetone phosphate

## Proteins
Phosphatidate cytidylyltransferase 2 (CDS2, O95674); Cardiolipin synthase (CRLS1, Q9UJA2); CDP-diacylglycerol--glycerol-3-phosphate 3-phosphatidyltransferase, mitochondrial (PGS1, Q32NB8); Glycerol-3-phosphate acyltransferase 1, mitochondrial (GPAM, Q9HCL2); Glycerol-3-phosphate dehydrogenase [NAD(+)], cytoplasmic (GPD1, P21695); Phosphatidylglycerophosphatase and protein-tyrosine phosphatase 1 (PTPMT1, Q8WUK0); 1-acyl-sn-glycerol-3-phosphate acyltransferase epsilon (AGPAT5, Q9NUQ2)

## Metabolites
Anteisotridecanoyl-CoA; CDP-DG(a-13:0/i-21:0); CDP-DG(a-17:0/i-12:0); CL(a-13:0/i-21:0/a-17:0/i-12:0); Coenzyme A; Cytidine monophosphate; Cytidine triphosphate; Dihydroxyacetone phosphate; Glycerol 3-phosphate; Hydrogen Ion; Isoheneicosanoyl-CoA; LPA(a-13:0/0:0); NAD; NADH; PA(a-13:0/i-21:0); PG(a-13:0/i-21:0); PGP(a-13:0/i-21:0); Phosphate; Pyrophosphate; Water

## Description
Cardiolipin (CL) is an important component of the inner mitochondrial membrane where it constitutes about 20% of the total lipid composition. It is essential for the optimal function of numerous enzymes that are involved in mitochondrial energy metabolism. (Wikipedia) Cardiolipin biosynthesis occurs mainly in the mitochondria, but there also exists an alternative synthesis route for CDP-diacylglycerol that takes place in the endoplasmic reticulum. This second route may supplement this pathway. All membrane-localized enzymes are coloured dark green in the image. First, dihydroxyacetone phosphate (or glycerone phosphate) from glycolysis is used by the cytosolic enzyme glycerol-3-phosphate dehydrogenase [NAD(+)] to synthesize sn-glycerol 3-phosphate. Second, the mitochondrial outer membrane enzyme glycerol-3-phosphate acyltransferase esterifies an acyl-group to the sn-1 position of sn-glycerol 3-phosphate to form 1-acyl-sn-glycerol 3-phosphate (lysophosphatidic acid or LPA). Third, the enzyme 1-acyl-sn-glycerol-3-phosphate acyltransferase converts LPA into phosphatidic acid (PA or 1,2-diacyl-sn-glycerol 3-phosphate) by esterifying an acyl-group to the sn-2 position of the glycerol backbone. PA is then transferred to the inner mitochondrial membrane to continue cardiolipin synthesis. Fourth, magnesium-dependent phosphatidate cytidylyltransferase catalyzes the conversion of PA into CDP-diacylglycerol. Fifth, CDP-diacylglycerol--glycerol-3-phosphate 3-phosphatidyltransferase synthesizes phosphatidylglycerophosphate (PGP). Sixth, phosphatidylglycerophosphatase and protein-tyrosine phosphatase dephosphorylates PGP to form phosphatidylglycerol (PG). Last, cardiolipin synthase catalyzes the synthesis of cardiolipin by transferring a phosphatidyl group from a second CDP-diacylglycerol to PG. It requires a divalent metal cation cofactor. Newly synthesized cardiolipins undergo remodeling, a process carried out by the enzyme tafazzin. A mutated tafazzin gene disrupts this post-synthetic remodeling and causes Barth syndrome (BTHS), an X-linked human disease (PMID: 16973164). BTHS patients seem to lack acyl specificity and consequently, many potential cardiolipin species can exist (PMID: 16226238).

## References
PMID 16678169, PMID 21173190, PMID 22409430, PMID 18238778, PMID 16460752, PMID 24549054, PMID 7772607, PMID 14702039, PMID 17974005